Path2Models BMID000000140602: Inositol phosphate metabolism
Organism: Burkholderia gladioli (strain BSR3)
16 reactions and 27 genes.
The model assigns no subsystems; reactions are grouped by the KEGG pathway of their KEGG reaction, so a group may be only a fragment of its pathway. Arrows are two-way because the pipeline did not curate directions.

- glycerone phosphate <-> D-glyceraldehyde 3-phosphate in the intracellular. D-glyceraldehyde-3-phosphate aldose-ketose-isomerase (EC 5.3.1.1), encoded by bgla_1g29310 or MetaCyc_GHSQ_2991_MONOMER.
- H2O + 1D-myo-inositol 4-phosphate(2-) <-> myo-inositol + phosphate in the intracellular. 1D-myo-Inositol 4-phosphate phosphohydrolase (EC 3.1.3.25), encoded by bgla_1g26590.
- H2O + 1D-myo-inositol 3-phosphate(2-) <-> myo-inositol + phosphate in the intracellular. 1D-myo-Inositol 3-phosphate phosphohydrolase (EC 3.1.3.25), encoded by bgla_1g26590 or MetaCyc_GHSQ_4745_MONOMER.
- H(+) + NADH(2-) + 2,4,6/3,5-pentahydroxycyclohexanone <-> myo-inositol + NAD(+) in the intracellular. myo-Inositol:NAD+ 2-oxidoreductase (EC 1.1.1.18), encoded by bgla_1g17340 or bgla_1g17350.
- H2O + 1D-myo-inositol 1-phosphate(2-) <-> myo-inositol + phosphate in the intracellular. 1D-myo-Inositol 1-phosphate phosphohydrolase (EC 3.1.3.25), encoded by bgla_1g26590 or MetaCyc_GHSQ_4745_MONOMER.
- CoA + 3-oxopropanoate + NAD(+) <-> NADH(2-) + CO(2) + acetyl-CoA(4-) in the intracellular. 3-Oxopropanoate:NAD+ oxidoreductase (decarboxylating, CoA-acetylating) (EC 1.2.1.-, 1.2.1.18, 1.2.1.27), encoded by bgla_1g12490 or bgla_1g13860 or bgla_2g08950 or MetaCyc_GHSQ_4866_MONOMER or MetaCyc_GHSQ_1277_MONOMER.
- CO(2) + acetyl-CoA(4-) + NADPH <-> CoA + 3-oxopropanoate + NADP(+) in the intracellular. 3-Oxopropanoate:NADP+ oxidoreductase (decarboxylating, CoA-acetylating) (EC 1.2.1.-, 1.2.1.18), encoded by bgla_1g12490 or bgla_1g13860 or bgla_2g08950.
- 3-oxopropanoate + glycerone phosphate <-> 6-phosphonato-5-dehydro-2-deoxy-D-gluconate(3-) in the intracellular. 2-Deoxy-5-keto-D-gluconic acid 6-phosphate Dihydroxyacetone phosphate-lyase (EC 4.1.2.13, 4.1.2.29), encoded by MetaCyc_GHSQ_3394_MONOMER.
- H(+) + 6-phosphonato-5-dehydro-2-deoxy-D-gluconate(3-) + ADP <-> 5-dehydro-2-deoxy-D-gluconate + ATP in the intracellular. ATP:5-dehydro-2-deoxy-D-gluconate 6-phosphotransferase (EC 2.7.1.92), encoded by bgla_1g17290 or MetaCyc_GHSQ_1759_MONOMER.
- 5-dehydro-2-deoxy-D-gluconate <-> 5-deoxy-D-glucuronate in the intracellular. 5-Deoxy-glucuranate isomerase (EC 5.3.1.-, 5.3.1.n1), encoded by bgla_1g17260.
- H(+) + 3D-3,5/4-trihydroxycyclohexane-1,2-dione + H2O <-> H(+) + 5-deoxy-D-glucuronate in the intracellular. 3D-(3,5/4)-Trihydroxycyclohexane-1,2-dione acylhydrolase (decyclizing) (EC 3.7.1.-, 3.7.1.n2), encoded by bgla_1g17280.
- H(+) + NADH(2-) + 2D-2,3,5/4,6-pentahydroxycyclohexanone <-> 1D-chiro-inositol + NAD(+) in the intracellular. D-chiro-inositol:NAD+ oxidoreductase (EC 1.1.1.18, 1.1.1.n6), encoded by bgla_1g17340 or bgla_1g17350.
- H2O + a 1-phosphatidyl-1D-myo-inositol <-> 1,2-diacyl-sn-glycerol + 1D-myo-inositol 1-phosphate(2-) in the intracellular. 1-Phosphatidyl-D-myo-inositol inositolphosphohydrolase (EC 3.1.4.3, 4.6.1.13), encoded by bgla_1g11300 or bgla_1g19600 or bgla_2g01470 or bgla_2g13970 or bgla_2g19140.
- H2O + 1-phosphatidyl-1D-myo-inositol 3,4-bisphosphate <-> H(+) + 1D-myo-inositol 1,4,5-trisphosphate + 1,2-diacyl-sn-glycerol in the intracellular. 1-Phosphatidyl-1D-myo-inositol-4,5-bisphosphate inositoltrisphosphohydrolase (EC 3.1.4.11), encoded by MetaCyc_GHSQ_4111_MONOMER or MetaCyc_GHSQ_6839_MONOMER or MetaCyc_GHSQ_1158_MONOMER or MetaCyc_GHSQ_1731_MONOMER or MetaCyc_GHSQ_1998_MONOMER.
- H(+) + 3D-3,5/4-trihydroxycyclohexane-1,2-dione + H2O <-> 2,4,6/3,5-pentahydroxycyclohexanone in the intracellular. 2,4,6/3,5-Pentahydroxycyclohexanone hydro-lyase (EC 4.2.1.44), encoded by bgla_1g17270.
- beta-D-glucose 6-phosphate(2-) <-> 1D-myo-inositol 3-phosphate(2-) in the intracellular. 1D-myo-inositol-3-phosphate lyase (isomerizing) (EC 5.5.1.4), no gene assigned.